One subsystem of Path2Models BMID000000141834, a genome-scale metabolic model of Corynebacterium diphtheriae (strain INCA 402): 2 reactions and 2 genes.
The model assigns no subsystems; reactions are grouped by the KEGG pathway of their KEGG reaction, so a group may be only a fragment of its pathway. Arrows are two-way because the pipeline did not curate directions.

reaction | equation | compartment | EC | gene rule | PMID
Phosphonoacetate phosphonohydrolase | H2O + hydrogen phosphonatoacetate(2-) ⇌ H(+) + acetate + phosphate | intracellular | 3.11.1.2 | CDB402_0998 | -
acetyl-CoA:demethylphosphinothricin N-acetyltransferase | H(+) + CoA + N-acetyl demethylphosphinothricin ⇌ acetyl-CoA(4-) + demethyl-phosphinothricin | intracellular | 2.3.1.- | CDB402_0813 | -

Genes: CDB402_0998, CDB402_0813

Subsystem: Phosphonate and phosphinate metabolism